Nucleotide salvage pathway in Gemella sanguinis M325
Subsystem of AGORA2 Gemella sanguinis M325, a genome-scale metabolic model of Gemella sanguinis M325, version 2.01. It holds 4 reactions and 4 genes.
Reactions are grouped by the subsystem they have in other AGORA2 strains.

1. Adenine Phosphoribosyltransferase, EC 2.4.2.7, 2.4.2.8
   Adenine + 5-Phospho-alpha-D-ribose 1-diphosphate → AMP + Diphosphate  (cytoplasm)
   Genes: g.2335.peg.929

2. Guanine Phosphoribosyltransferase, EC 2.4.2.22, 2.4.2.7, 2.4.2.8
   Guanine + 5-Phospho-alpha-D-ribose 1-diphosphate → GMP + Diphosphate  (cytoplasm)
   Genes: g.2335.peg.1130

3. Hypoxanthine Phosphoribosyltransferase (Hypoxanthine), EC 2.4.2.8
   Hypoxanthine + 5-Phospho-alpha-D-ribose 1-diphosphate → IMP + Diphosphate  (cytoplasm)
   Genes: g.2335.peg.1130

4. uracil phosphoribosyltransferase, EC 2.4.2.9
   5-Phospho-alpha-D-ribose 1-diphosphate + uracil → Diphosphate + UMP  (cytoplasm)
   Genes: g.2335.peg.791 and (g.2335.peg.69 or g.2335.peg.791)